Fatty acid metabolism - Thermosipho sp. 1070
KEGG pathway ther01212
Organism: Thermosipho sp. 1070 (Prokaryotes > Bacteria > Thermotogota > Thermosipho)
The steps and any description are KEGG's general ones. This genome's genes are matched to them by orthology.
Class: Pathway map

## Fatty acid biosynthesis, elongation (module M00083, complete in this genome)
1. Acetyl-[acyl-carrier protein] + Malonyl-[acyl-carrier protein] => Acetoacetyl-[acp]. Acetyl-[acyl-carrier protein] + Malonyl-[acyl-carrier protein] <=> Acetoacetyl-[acp] + CO2 + Acyl-carrier protein (R04355, EC 2.3.1.179). Catalysed by 3-oxoacyl-[acyl-carrier-protein] synthase II: Y592_08450.
2. Acetoacetyl-[acp] => (3R)-3-Hydroxybutanoyl-[acyl-carrier protein]. (3R)-3-Hydroxybutanoyl-[acyl-carrier protein] + NADP+ <=> Acetoacetyl-[acp] + NADPH + H+ (R04533, EC 1.1.1.100). Catalysed by 3-oxoacyl-[acyl-carrier protein] reductase: Y592_00735.
3. (3R)-3-Hydroxybutanoyl-[acyl-carrier protein] => But-2-enoyl-[acyl-carrier protein]. (3R)-3-Hydroxybutanoyl-[acyl-carrier protein] <=> But-2-enoyl-[acyl-carrier protein] + H2O (R04428, EC 4.2.1.59). Catalysed by 3-hydroxyacyl-[acyl-carrier-protein] dehydratase: Y592_08445.
4. But-2-enoyl-[acyl-carrier protein] => Butyryl-[acp]. Butyryl-[acp] + NAD+ <=> But-2-enoyl-[acyl-carrier protein] + NADH + H+ (R04429, EC 1.3.1.9). Catalysed by enoyl-[acyl-carrier protein] reductase II: Y592_08440.
5. Butyryl-[acp] + Malonyl-[acyl-carrier protein] => 3-Oxohexanoyl-[acp]. Butyryl-[acp] + Malonyl-[acyl-carrier protein] <=> 3-Oxohexanoyl-[acp] + CO2 + Acyl-carrier protein (R04952, EC 2.3.1.179). Catalysed by 3-oxoacyl-[acyl-carrier-protein] synthase II: Y592_08450.
6. 3-Oxohexanoyl-[acp] => (3R)-3-Hydroxyhexanoyl-[acyl-carrier protein]. (3R)-3-Hydroxyhexanoyl-[acyl-carrier protein] + NADP+ <=> 3-Oxohexanoyl-[acp] + NADPH + H+ (R04953, EC 1.1.1.100). Catalysed by 3-oxoacyl-[acyl-carrier protein] reductase: Y592_00735.
7. (3R)-3-Hydroxyhexanoyl-[acyl-carrier protein] => trans-Hex-2-enoyl-[acp]. (3R)-3-Hydroxyhexanoyl-[acyl-carrier protein] <=> trans-Hex-2-enoyl-[acp] + H2O (R04954, EC 4.2.1.59). Catalysed by 3-hydroxyacyl-[acyl-carrier-protein] dehydratase: Y592_08445.
8. trans-Hex-2-enoyl-[acp] => Hexanoyl-[acp]. Hexanoyl-[acp] + NAD+ <=> trans-Hex-2-enoyl-[acp] + NADH + H+ (R04955, EC 1.3.1.9). Catalysed by enoyl-[acyl-carrier protein] reductase II: Y592_08440.
9. Hexanoyl-[acp] + Malonyl-[acyl-carrier protein] => 3-Oxooctanoyl-[acp]. Hexanoyl-[acp] + Malonyl-[acyl-carrier protein] <=> 3-Oxooctanoyl-[acp] + CO2 + Acyl-carrier protein (R04957, EC 2.3.1.179). Catalysed by 3-oxoacyl-[acyl-carrier-protein] synthase II: Y592_08450.
10. 3-Oxooctanoyl-[acp] => (3R)-3-Hydroxyoctanoyl-[acyl-carrier protein]. (3R)-3-Hydroxyoctanoyl-[acyl-carrier protein] + NADP+ <=> 3-Oxooctanoyl-[acp] + NADPH + H+ (R04536, EC 1.1.1.100). Catalysed by 3-oxoacyl-[acyl-carrier protein] reductase: Y592_00735.
11. (3R)-3-Hydroxyoctanoyl-[acyl-carrier protein] => trans-Oct-2-enoyl-[acp]. (3R)-3-Hydroxyoctanoyl-[acyl-carrier protein] <=> trans-Oct-2-enoyl-[acp] + H2O (R04537, EC 4.2.1.59). Catalysed by 3-hydroxyacyl-[acyl-carrier-protein] dehydratase: Y592_08445.
12. trans-Oct-2-enoyl-[acp] => Octanoyl-[acp]. Octanoyl-[acp] + NAD+ <=> trans-Oct-2-enoyl-[acp] + NADH + H+ (R04958, EC 1.3.1.9). Catalysed by enoyl-[acyl-carrier protein] reductase II: Y592_08440.
13. Octanoyl-[acp] + Malonyl-[acyl-carrier protein] => 3-Oxodecanoyl-[acp]. Octanoyl-[acp] + Malonyl-[acyl-carrier protein] <=> 3-Oxodecanoyl-[acp] + CO2 + Acyl-carrier protein (R04960, EC 2.3.1.179). Catalysed by 3-oxoacyl-[acyl-carrier-protein] synthase II: Y592_08450.
14. 3-Oxodecanoyl-[acp] => (3R)-3-Hydroxydecanoyl-[acyl-carrier protein]. (3R)-3-Hydroxydecanoyl-[acyl-carrier protein] + NADP+ <=> 3-Oxodecanoyl-[acp] + NADPH (R04534, EC 1.1.1.100). Catalysed by 3-oxoacyl-[acyl-carrier protein] reductase: Y592_00735.
15. (3R)-3-Hydroxydecanoyl-[acyl-carrier protein] => trans-Dec-2-enoyl-[acp]. (3R)-3-Hydroxydecanoyl-[acyl-carrier protein] <=> trans-Dec-2-enoyl-[acp] + H2O (R04535, EC 4.2.1.59). Catalysed by 3-hydroxyacyl-[acyl-carrier-protein] dehydratase: Y592_08445.
16. trans-Dec-2-enoyl-[acp] => Decanoyl-[acp]. Decanoyl-[acp] + NAD+ <=> trans-Dec-2-enoyl-[acp] + NADH + H+ (R04961, EC 1.3.1.9). Catalysed by enoyl-[acyl-carrier protein] reductase II: Y592_08440.
17. Decanoyl-[acp] + Malonyl-[acyl-carrier protein] => 3-Oxododecanoyl-[acp]. Decanoyl-[acp] + Malonyl-[acyl-carrier protein] <=> 3-Oxododecanoyl-[acp] + CO2 + Acyl-carrier protein (R04963, EC 2.3.1.179). Catalysed by 3-oxoacyl-[acyl-carrier-protein] synthase II: Y592_08450.
18. 3-Oxododecanoyl-[acp] => (3R)-3-Hydroxydodecanoyl-[acyl-carrier protein]. (3R)-3-Hydroxydodecanoyl-[acyl-carrier protein] + NADP+ <=> 3-Oxododecanoyl-[acp] + NADPH + H+ (R04964, EC 1.1.1.100). Catalysed by 3-oxoacyl-[acyl-carrier protein] reductase: Y592_00735.
19. (3R)-3-Hydroxydodecanoyl-[acyl-carrier protein] => trans-Dodec-2-enoyl-[acp]. (3R)-3-Hydroxydodecanoyl-[acyl-carrier protein] <=> trans-Dodec-2-enoyl-[acp] + H2O (R04965, EC 4.2.1.59). Catalysed by 3-hydroxyacyl-[acyl-carrier-protein] dehydratase: Y592_08445.
20. trans-Dodec-2-enoyl-[acp] => Dodecanoyl-[acyl-carrier protein]. Dodecanoyl-[acyl-carrier protein] + NAD+ <=> trans-Dodec-2-enoyl-[acp] + NADH + H+ (R04724, EC 1.3.1.9). Catalysed by enoyl-[acyl-carrier protein] reductase II: Y592_08440.
21. Dodecanoyl-[acyl-carrier protein] + Malonyl-[acyl-carrier protein] => 3-Oxotetradecanoyl-[acp]. Dodecanoyl-[acyl-carrier protein] + Malonyl-[acyl-carrier protein] <=> 3-Oxotetradecanoyl-[acp] + CO2 + Acyl-carrier protein (R04726, EC 2.3.1.179). Catalysed by 3-oxoacyl-[acyl-carrier-protein] synthase II: Y592_08450.
22. 3-Oxotetradecanoyl-[acp] => (3R)-3-Hydroxytetradecanoyl-[acyl-carrier protein]. (3R)-3-Hydroxytetradecanoyl-[acyl-carrier protein] + NADP+ <=> 3-Oxotetradecanoyl-[acp] + NADPH + H+ (R04566, EC 1.1.1.100). Catalysed by 3-oxoacyl-[acyl-carrier protein] reductase: Y592_00735.
23. (3R)-3-Hydroxytetradecanoyl-[acyl-carrier protein] => trans-Tetradec-2-enoyl-[acp]. (3R)-3-Hydroxytetradecanoyl-[acyl-carrier protein] <=> trans-Tetradec-2-enoyl-[acp] + H2O (R04568, EC 4.2.1.59). Catalysed by 3-hydroxyacyl-[acyl-carrier-protein] dehydratase: Y592_08445.
24. trans-Tetradec-2-enoyl-[acp] => Tetradecanoyl-[acp]. Tetradecanoyl-[acp] + NAD+ <=> trans-Tetradec-2-enoyl-[acp] + NADH + H+ (R04966, EC 1.3.1.9). Catalysed by enoyl-[acyl-carrier protein] reductase II: Y592_08440.
25. Tetradecanoyl-[acp] + Malonyl-[acyl-carrier protein] => 3-Oxohexadecanoyl-[acp]. Tetradecanoyl-[acp] + Malonyl-[acyl-carrier protein] <=> 3-Oxohexadecanoyl-[acp] + CO2 + Acyl-carrier protein (R04968, EC 2.3.1.179). Catalysed by 3-oxoacyl-[acyl-carrier-protein] synthase II: Y592_08450.
26. 3-Oxohexadecanoyl-[acp] => (3R)-3-Hydroxypalmitoyl-[acyl-carrier protein]. (3R)-3-Hydroxypalmitoyl-[acyl-carrier protein] + NADP+ <=> 3-Oxohexadecanoyl-[acp] + NADPH + H+ (R04543, EC 1.1.1.100). Catalysed by 3-oxoacyl-[acyl-carrier protein] reductase: Y592_00735.
27. (3R)-3-Hydroxypalmitoyl-[acyl-carrier protein] => trans-Hexadec-2-enoyl-[acp]. (3R)-3-Hydroxypalmitoyl-[acyl-carrier protein] <=> trans-Hexadec-2-enoyl-[acp] + H2O (R04544, EC 4.2.1.59). Catalysed by 3-hydroxyacyl-[acyl-carrier-protein] dehydratase: Y592_08445.
28. trans-Hexadec-2-enoyl-[acp] => Hexadecanoyl-[acp]. Hexadecanoyl-[acp] + NAD+ <=> trans-Hexadec-2-enoyl-[acp] + NADH + H+ (R04969, EC 1.3.1.9). Catalysed by enoyl-[acyl-carrier protein] reductase II: Y592_08440.

## Further reactions
- 3-Oxohexanoyl-CoA <=> Butanoyl-CoA + Acetyl-CoA. Acetyl-CoA + Butanoyl-CoA <=> CoA + 3-Oxohexanoyl-CoA (R01177, EC 2.3.1.9). Catalysed by acetyl-CoA C-acetyltransferase: Y592_06575.
- Acetoacetyl-CoA <=> Acetyl-CoA. 2 Acetyl-CoA <=> CoA + Acetoacetyl-CoA (R00238, EC 2.3.1.9). Catalysed by acetyl-CoA C-acetyltransferase: Y592_06575.
- Malonyl-CoA => Malonyl-[acyl-carrier protein]. Malonyl-CoA + Acyl-carrier protein <=> CoA + Malonyl-[acyl-carrier protein] (R01626, EC 2.3.1.39). Catalysed by [acyl-carrier-protein] S-malonyltransferase: Y592_08430.
- Hexadecanoyl-[acp] => 3-Oxostearoyl-[acp]. Hexadecanoyl-[acp] + Malonyl-[acyl-carrier protein] <=> 3-Oxostearoyl-[acp] + Acyl-carrier protein + CO2 (R07762, EC 2.3.1.179). Catalysed by 3-oxoacyl-[acyl-carrier-protein] synthase II: Y592_08450.
- 3-Oxostearoyl-[acp] => (3R)-3-Hydroxyoctadecanoyl-[acyl-carrier protein]. 3-Oxostearoyl-[acp] + NADPH + H+ <=> (3R)-3-Hydroxyoctadecanoyl-[acyl-carrier protein] + NADP+ (R07763, EC 1.1.1.100). Catalysed by 3-oxoacyl-[acyl-carrier protein] reductase: Y592_00735.
- (3R)-3-Hydroxyoctadecanoyl-[acyl-carrier protein] => (2E)-Octadecenoyl-[acp]. (3R)-3-Hydroxyoctadecanoyl-[acyl-carrier protein] <=> (2E)-Octadecenoyl-[acp] + H2O (R07764, EC 2.3.1.-, 4.2.1.-). Catalysed by 3-hydroxyacyl-[acyl-carrier-protein] dehydratase: Y592_08445.
- (2E)-Octadecenoyl-[acp] => Octadecanoyl-[acyl-carrier protein]. (2E)-Octadecenoyl-[acp] + NADH + H+ <=> Octadecanoyl-[acyl-carrier protein] + NAD+ (R07765, EC 1.3.1.9). Catalysed by enoyl-[acyl-carrier protein] reductase II: Y592_08440.

## Modules complete in this genome
- Fatty acid biosynthesis, elongation (M00083)

## Related pathways
- Citrate cycle (TCA cycle)
